Purine metabolism in Leuconostoc citreum
Subsystem of Leuconostoc citreum 1300 LCIT 132 3537 30873 (ModelSEED/AGORA2_models), a genome-scale metabolic model of Leuconostoc citreum. It holds 4 reactions and 6 genes.
The model file names no subsystems; reactions are grouped by the subsystem or pathway that their identifiers have in BiGG, VMH, KEGG or MetaCyc, so a group may be only a fragment of its pathway.

- Allantoin [extracellular] + H+ [extracellular] ⇌ Allantoin [cytoplasm] + H+ [cytoplasm]. Allatoin transport in via proton symport, encoded by ADC70_RS01265.
- ATP + 2-deoxyadenosine → ADP + dAMP(2-) + H+ in the cytoplasm. Deoxyadenosine Kinase (EC 2.7.1.145, 2.7.1.74, 2.7.1.76), encoded by (ADC70_RS06415 or ADC70_RS04525) and (ADC70_RS06415 or ADC70_RS04525).
- Guanosine + H2O → Guanine + D-ribose in the cytoplasm. Guanosine ribohydrolase (EC 3.2.2.1), encoded by ADC70_RS03420 or ADC70_RS03245.
- ATP + IDP(3-) ⇌ ADP + ITP(3-) in the cytoplasm. Nucleoside-Diphosphate Kinase (ATP:IDP) (EC 2.7.4.6), encoded by ADC70_RS03565.

Genes: ADC70_RS01265, ADC70_RS06415, ADC70_RS04525, ADC70_RS03420, ADC70_RS03245, ADC70_RS03565